Amino sugar and nucleotide sugar metabolism in Alicycliphilus denitrificans (strain DSM 14773 / CIP 107495 / K601)
Subsystem of Path2Models BMID000000141259, a genome-scale metabolic model of Alicycliphilus denitrificans (strain DSM 14773 / CIP 107495 / K601). It holds 27 reactions and 30 genes.
The model assigns no subsystems; reactions are grouped by the KEGG pathway of their KEGG reaction, so a group may be only a fragment of its pathway. Arrows are two-way because the pipeline did not curate directions.

- UDP-D-glucose(2-) <=> UDP-alpha-D-galactose in the intracellular. UDP-glucose 4-epimerase (EC 5.1.3.2), encoded by Alide2_0845 or MetaCyc_GHU6_715_MONOMER or MetaCyc_GHU6_849_MONOMER.
- UDP-alpha-D-galacturonate <=> UDP-alpha-D-glucuronate(3-) in the intracellular. UDP-glucuronate 4-epimerase (EC 5.1.3.6), encoded by Alide2_0439.
- UDP-alpha-D-glucuronate(3-) <=> UDP-L-iduronate(3-) in the intracellular. UDP-glucuronate 5'-epimerase (EC 5.1.3.12), encoded by MetaCyc_GHU6_444_MONOMER.
- UDP-N-acetyl-alpha-D-glucosamine(2-) <=> UDP-N-acetyl-alpha-D-galactosamine in the intracellular. UDP-N-acetyl-D-glucosamine 4-epimerase (EC 5.1.3.2, 5.1.3.7), encoded by Alide2_0710.
- H2O + 2 NAD(+) + UDP-N-acetyl-alpha-D-galactosamine <=> 2 H(+) + H(+) + 2 NADH(2-) + UDP-N-2-acetamido-2-deoxy-alpha-D-glucuronate in the intracellular. R06894 (EC 1.1.1.-), encoded by Alide2_0711.
- H(+) + NADH(2-) + UDP-N-acetyl-3-O-(1-carboxylatovinyl)-alpha-D-glucosamine <=> UDP-N-acetyl-alpha-D-muramate + NAD(+) in the intracellular. UDP-N-acetylmuramate:NADP+ oxidoreductase (EC 1.1.1.158), encoded by Alide2_3428.
- H(+) + NADH(2-) + CDP-4-dehydro-6-deoxy-D-glucose(2-) <=> CDP-4-dehydro-3,6-dideoxy-D-glucose(2-) + H2O + NAD(+) in the intracellular. CDP-4-dehydro-3,6-dideoxy-D-glucose:NAD+ 3-oxydoreductase (EC 1.17.1.1), encoded by Alide2_3502.
- H(+) + CDP-4-dehydro-6-deoxy-D-glucose(2-) + NADPH <=> CDP-4-dehydro-3,6-dideoxy-D-glucose(2-) + H2O + NADP(+) in the intracellular. CDP-4-dehydro-3,6-dideoxy-D-glucose:NADP+ 3-oxydoreductase (EC 1.17.1.1), encoded by Alide2_3502.
- H(+) + UDP-N-acetyl-3-O-(1-carboxylatovinyl)-alpha-D-glucosamine + NADPH <=> NADP(+) + UDP-N-acetyl-alpha-D-muramate in the intracellular. UDP-N-acetylmuramate:NADP+ oxidoreductase (EC 1.1.1.158), encoded by Alide2_3428 or MetaCyc_GHU6_3471_MONOMER.
- UDP-N-acetyl-alpha-D-glucosamine(2-) + phosphoenolpyruvate <=> UDP-N-acetyl-3-O-(1-carboxylatovinyl)-alpha-D-glucosamine + phosphate in the intracellular. Phosphoenolpyruvate:UDP-N-acetyl-D-glucosamine 1-carboxyvinyl-transferase (EC 2.5.1.7), encoded by Alide2_0828 or MetaCyc_GHU6_833_MONOMER.
- N,N'-diacetylchitobiose + H2O <=> 2 N-acetyl-D-glucosamine in the intracellular. chitobiose N-acetylglucosaminohydrolase (EC 3.2.1.52), encoded by Alide2_1279.
- (R)-lactate + N-acetyl-D-glucosamine 6-phosphate <=> N-acetyl-beta-muramate 6-phosphate + H2O in the intracellular. N-acetylmuramate 6-phosphate hydro-lyase (N-acetyl-D-glucosamine 6-phosphate forming) (EC 4.2.1.126), no gene assigned.
- H2O + chitin <=> acetate + chitosan in the intracellular. Chitin amidohydrolase (EC 3.5.1.41), encoded by MetaCyc_GHU6_1353_MONOMER.
- beta-D-fructofuranose 6-phosphate(2-) <=> alpha-D-glucose 6-phosphate(2-) in the intracellular. alpha-D-Glucose 6-phosphate ketol-isomerase (EC 5.3.1.9), encoded by Alide2_0773 or MetaCyc_GHU6_778_MONOMER.
- H(+) + alpha-D-glucose 6-phosphate(2-) + ADP <=> ATP + alpha-D-glucose in the intracellular. ATP:alpha-D-glucose 6-phosphotransferase (EC 2.7.1.1, 2.7.1.2), encoded by Alide2_0563.
- an oligophosphate + alpha-D-glucose <=> an oligophosphate + alpha-D-glucose 6-phosphate(2-) in the intracellular. Polyphosphate:D-glucose 6-phosphotransferase (EC 2.7.1.63), encoded by Alide2_0563.
- alpha-D-glucose 6-phosphate(2-) <=> alpha-D-glucose 1-phosphate(2-) in the intracellular. alpha-D-Glucose 1-phosphate 1,6-phosphomutase (EC 5.4.2.10, 5.4.2.2, 5.4.2.5, 5.4.2.6, 5.4.2.8), encoded by MetaCyc_GHU6_2941_MONOMER.
- H(+) + diphosphate(3-) + UDP-D-glucose(2-) <=> H(+) + UTP (3-) + alpha-D-glucose 1-phosphate(2-) in the intracellular. UTP:alpha-D-glucose-1-phosphate uridylyltransferase (EC 2.7.7.9), encoded by Alide2_1638 or MetaCyc_GHU6_1660_MONOMER.
- H(+) + diphosphate(3-) + UDP-N-acetyl-alpha-D-glucosamine(2-) <=> H(+) + UTP (3-) + N-acetyl-alpha-D-glucosamine 1-phosphate(2-) in the intracellular. UTP:N-acetyl-alpha-D-glucosamine-1-phosphate uridylyltransferase (EC 2.7.7.23), encoded by Alide2_0670 or MetaCyc_GHU6_675_MONOMER.
- H(+) + CoA + N-acetyl-alpha-D-glucosamine 1-phosphate(2-) <=> acetyl-CoA(4-) + alpha-D-glucosamine 1-phosphate(1-) in the intracellular. Acetyl-CoA:D-glucosamine-1-phosphate N-acetyltransferase (EC 2.3.1.157), encoded by Alide2_0670 or MetaCyc_GHU6_675_MONOMER.
- alpha-D-glucosamine 1-phosphate(1-) <=> 2-ammonio-2-deoxy-D-glucopyranose 6-phosphate(1-) in the intracellular. D-Glucosamine 1-phosphate 1,6-phosphomutase (EC 5.4.2.10, 5.4.2.2), encoded by Alide2_2673 or MetaCyc_GHU6_2705_MONOMER.
- L-glutamine zwitterion + beta-D-fructofuranose 6-phosphate(2-) <=> 2-ammonio-2-deoxy-D-glucopyranose 6-phosphate(1-) + L-glutamate in the intracellular. L-glutamine:D-fructose-6-phosphate isomerase (deaminating) (EC 2.6.1.16), encoded by Alide2_0675 or Alide2_2848 or MetaCyc_GHU6_680_MONOMER.
- H2O + 2-ammonio-2-deoxy-D-glucopyranose 6-phosphate(1-) <=> NH4(+) + beta-D-fructofuranose 6-phosphate(2-) in the intracellular. D-glucosamine-6-phosphate aminohydrolase (ketol isomerizing) (EC 3.5.99.6), encoded by Alide2_2848 or Alide2_0675.
- beta-D-fructofuranose 6-phosphate(2-) <=> D-mannopyranose 6-phosphate(2-) in the intracellular. D-mannose-6-phosphate aldose-ketose-isomerase (EC 5.3.1.8), encoded by Alide2_0688 or MetaCyc_GHU6_693_MONOMER.
- alpha-D-mannose 1-phosphate(2-) <=> D-mannopyranose 6-phosphate(2-) in the intracellular. D-mannose 6-phosphate 1,6-phosphomutase (EC 5.4.2.8), encoded by Alide2_2909 or MetaCyc_GHU6_2941_MONOMER.
- H(+) + GTP + alpha-D-mannose 1-phosphate(2-) <=> diphosphate(3-) + GDP-alpha-D-mannose in the intracellular. GTP:alpha-D-mannose-1-phosphate guanylyltransferase (EC 2.7.7.13), encoded by Alide2_0688 or MetaCyc_GHU6_693_MONOMER.
- H(+) + GDP-alpha-D-mannose + phosphate <=> H(+) + GDP(2-) + alpha-D-mannose 1-phosphate(2-) in the intracellular. GDP:D-mannose-1-phosphate guanylyltransferase (EC 2.7.7.22), encoded by Alide2_0688.

Genes: Alide2_0773, MetaCyc_GHU6_778_MONOMER, Alide2_0563, Alide2_1638, MetaCyc_GHU6_1660_MONOMER, Alide2_0688, MetaCyc_GHU6_693_MONOMER, Alide2_2909, MetaCyc_GHU6_2941_MONOMER, Alide2_0845, MetaCyc_GHU6_715_MONOMER, MetaCyc_GHU6_849_MONOMER, Alide2_0675, Alide2_2848, MetaCyc_GHU6_680_MONOMER, Alide2_0439, Alide2_0670, MetaCyc_GHU6_675_MONOMER, Alide2_2673, MetaCyc_GHU6_2705_MONOMER, Alide2_0710, Alide2_0828, MetaCyc_GHU6_833_MONOMER, Alide2_3428, MetaCyc_GHU6_3471_MONOMER, Alide2_1279, Alide2_0711, Alide2_3502, MetaCyc_GHU6_1353_MONOMER, MetaCyc_GHU6_444_MONOMER